One subsystem of EMBL GEMs Burkholderia cepacia ATCC 25416 UCB 717, a genome-scale metabolic model of Burkholderia cepacia ATCC 25416 UCB 717: 13 reactions and 12 genes.
The model file names no subsystems; reactions are grouped by the subsystem or pathway that their identifiers have in BiGG, VMH, KEGG or MetaCyc, so a group may be only a fragment of its pathway.

1. Benzyl alcohol dehydrogenase, EC 1.1.1.90
   NAD+ + Benzyl alcohol ⇌ H+ + NADH + Benzaldehyde  (cytosol)
   Genes: WP_027792554.1

2. Benzaldehyde dehydrogenase, EC 1.2.1.29
   H2O + NAD+ + Benzaldehyde → 2 H+ + NADH + Benzoate  (cytosol)
   Genes: WP_027790993.1 or WP_027792555.1

3. Benzoate CoA ligase, EC 6.2.1.25
   ATP + CoA + 4 H+ + Benzoate → AMP + Diphosphate + Benzoyl-CoA  (cytosol)
   Genes: WP_027792384.1

4. Benzoylsuccinyl-CoA thiolase
   CoA + 4 H+ + O-Succinylbenzoyl-CoA ⇌ Succinyl-CoA + Benzoyl-CoA  (cytosol)

5. Succinyl:benzoate CoA transferase
   4 H+ + Succinyl-CoA + Benzoate ⇌ Succinate + Benzoyl-CoA  (cytosol)
   Genes: WP_027790330.1

6. Benzylsuccinate CoA-transferase, EC 2.8.3.15
   Succinyl-CoA + Benzylsuccinate ⇌ Succinate + Benzylsuccinyl-CoA  (cytosol)
   Genes: BURCE16_RS29315 and WP_027787756.1

7. Succinyl:4-hydroxybenzoate CoA transferase
   4-Hydroxybenzoate + Succinyl-CoA ⇌ Succinate + 4 hydroxybenoyl CoA  (cytosol)
   Genes: WP_027790330.1

8. Benzylsuccinyl-CoA dehydrogenase
   FADH2 + E-Phenylitaconyl-CoA → FAD + Benzylsuccinyl-CoA  (cytosol)
   Genes: WP_027790342.1

9. Benzylsuccinate synthase, EC 4.1.99.11
   Fumarate + Toluene ⇌ Benzylsuccinate  (cytosol)

10. Phenylitaconyl-CoA hydratase, EC 4.2.1.-
   H2O + E-Phenylitaconyl-CoA ⇌ (Hydroxymethylphenyl)succinyl-CoA  (cytosol)
   Genes: WP_027790345.1

11. 2-[hydroxy(phenyl)methyl]-succinyl-CoA dehydrogenase
   NAD+ + (Hydroxymethylphenyl)succinyl-CoA ⇌ H+ + NADH + O-Succinylbenzoyl-CoA  (cytosol)
   Genes: BURCE16_RS09805 and WP_027791426.1

12. VNDH 2, EC 1.2.1.64
   H2O + NAD+ + 4-Hydroxybenzaldehyde → 4-Hydroxybenzoate + 2 H+ + NADH  (cytosol)
   Genes: WP_027790248.1 or WP_027790993.1

13. 4-hydroxybenzoate--coenzyme A ligase, EC 6.2.1.27
   4-Hydroxybenzoate + ATP + CoA → AMP + Diphosphate + 4 hydroxybenoyl CoA  (cytosol)
   Genes: WP_027792384.1

Subsystem: Aromatic Compound degradation